Reactions with no subsystem in Escherichia coli KTE35
Subsystem of AGORA2 Escherichia coli KTE35, a genome-scale metabolic model of Escherichia coli KTE35, version 2.01. It holds 40 reactions and 18 genes.

1. ATP synthase (four protons for one ATP), periplasmatic (ATPS4pp)
   ADP [cytosol] + 4 H+ [periplasm] + phosphate [cytosol] → ATP [cytosol] + H2O [cytosol] + 3 H+ [cytosol]

2. cytochrome oxidase bd (ubiquinol-8: 2 protons), periplasmatic (CYTBDpp)
   2 H+ [cytosol] + 0.5 O2 [cytosol] + Ubiquinol-8 [cytosol] → H2O [cytosol] + 2 H+ [periplasm] + Ubiquinone-8 [cytosol]

3. formate dehydrogenase (quinone-8: 2 protons), periplasmatic (FDH2pp)
   Formate [cytosol] + 3 H+ [cytosol] + Ubiquinone-8 [cytosol] → CO2 [cytosol] + 2 H+ [periplasm] + Ubiquinol-8 [cytosol]

4. FMNH2-dependent monooxygenase (FDMO), EC 1.14.14.5
   Reduced FMN + Isethionic acid + O2 → FMN + glycolaldehyde + H2O + H+ + Sulfite  (cytosol)
   Genes: WC3_RS09850 or WP_000056006.1

5. FMNH2-dependent monooxygenase (methanesulfonate) (FDMO2), EC 1.14.14.34, 1.14.14.5, 1.14.14.
   Reduced FMN + methanesulfonate + O2 → formaldehyde + FMN + H2O + H+ + Sulfite  (cytosol)
   Genes: WP_000056006.1 or WC3_RS09850

6. FMNH2-dependent monooxygenase (ethanesulfonate) (FDMO3)
   ethanesulfonate + Reduced FMN + O2 → Acetaldehyde + FMN + H2O + H+ + Sulfite  (cytosol)
   Genes: WC3_RS09850 or WP_000056006.1

7. FMNH2-dependent monooxygenase (butanesulfonate) (FDMO4), EC 1.14.14.5
   butanesulfonate + Reduced FMN + O2 → Butanal + FMN + H2O + H+ + Sulfite  (cytosol)
   Genes: WC3_RS09850 or WP_000056006.1

8. FMN-dependent monooxygenase (hexanesulfonate) (FDMO5)
   Reduced FMN + hexanesulfonate + O2 → FMN + H2O + H+ + hexanal + Sulfite  (cytosol)
   Genes: WC3_RS09850 or WP_000056006.1

9. FMNH2-dependent monooxygenase (sulfoacetate) (FDMO6)
   Reduced FMN + O2 + sulfoacetate → FMN + glyoxylate + H2O + H+ + Sulfite  (cytosol)
   Genes: WP_000056006.1 or WC3_RS09850

10. Fe2 NAD oxidoreductase (FE2DH)
   2 Fe2+ + H+ + NAD+ ⇌ 2 Fe3+ + NADH  (cytosol)
   Genes: WC3_RS09070

11. bio1
   0.0030965 10-Formyltetrahydrofolate + 0.0030965 2-Demethylmenaquinone 8 + 0.0030965 5-Methyltetrahydrofolate + 0.0030965 acyl carrier protein + 0.025011 Peptidoglycan polymer (n subunits) + 0.0030965 Adenosylcobalamin + 0.42793 L-alanine + 0.0030965 S-Adenosyl-L-methionine + 0.2467 L-arginine + 0.20083 L-asparagine + 0.20083 L-aspartate + 40.1102 ATP + 0.0030965 calcium(2+) + 0.0030965 Chloride + 0.010648 cardiolipin (tetraoctadecanoyl, n-C18:0) + 0.010648 cardiolipin (14-methyl-hexadecanoyl, anteiso-C17) + 0.010648 cardiolipin (15-methyl-hexadecanoyl, iso-C17) + 0.0030965 CoA + 0.0030965 Co2+ + 0.025011 core oligosaccharide lipid A + 0.084104 CTP + 0.0030965 Cu2+ + 0.076147 L-cysteine + 0.015572 dATP + 0.016469 dCTP + 0.016469 dGTP + DNA replication + 0.02504 dTDP-L-rhamnose + 0.015572 dTTP + 0.0030965 FAD + 0.0030965 Fe2+ + 0.0030965 Fe3+ + 0.21909 L-glutamine + 0.21909 L-glutamate + 0.50987 Glycine + 0.0030965 Reduced glutathione + 0.13541 GTP + 35.5403 H2O + 0.079264 L-histidine + 0.2418 L-isoleucine + 0.0030965 potassium + 0.02504 KDO(2)-lipid IV(A) with laurate + 0.37539 L-leucine + 0.28544 L-lysine + 0.1278 L-methionine + 0.0030965 magnesium + 0.0030965 Mn2+ + 0.0030965 Menaquinone 8 + 0.0030965 NAD+ + 0.0030965 NADP+ + 0.010648 phosphatidylethanolamine (dioctadecanoyl, n-C18:0) + 0.010648 Phosphatidylethanolamine (14-methyl-hexadecanoyl, anteiso-C17) + 0.010648 Phosphatidylethanolamine (15-methyl-hexadecanoyl, iso-C17) + 0.010648 Phosphatidylglycerol (dioctadecanoyl, n-C18:0) + 0.010648 Phosphatidylglycerol (14-methyl-hexadecanoyl, anteiso-C17) + 0.010648 Phosphatidylglycerol (15-methyl-hexadecanoyl, iso-C17) + 0.15452 L-phenylalanine + 0.0030965 Protoheme + 0.18435 L-proline + Protein biosynthesis + 0.0030965 Putrescine + 0.0030965 Pyridoxal 5-phosphate + 0.0030965 Ubiquinone-8 + 0.0030965 Riboflavin + RNA transcription + 0.17946 L-serine + 0.0030965 Siroheme + 0.0030965 sulfate + 0.0030965 Spermidine + 0.0030965 5,6,7,8-Tetrahydrofolate + 0.0030965 Thiamine diphosphate + 0.21107 L-threonine + 0.047202 L-tryptophan + 0.12068 L-tyrosine + 0.025011 Undecaprenyl diphosphate + 0.090832 UTP + 0.35223 L-valine + 0.0030965 Zinc → 0.025011 Peptidoglycan polymer (n-1 subunits) + 40 ADP + 0.0030965 apoprotein + Produced biomass + 0.0030965 Cobinamide + 0.0030965 5,6-Dimethylbenzimidazole + 40 H+ + 39.9969 phosphate + 0.4846 Diphosphate  (cytosol)

12. flavin reductase (NAD) (FLVRx), EC 1.5.1.36, 1.5.1.41
   H+ + NADH + Riboflavin → NAD+ + Reduced riboflavin  (cytosol)
   Genes: WC3_RS19145

13. frdo (FRDO), EC 1.18.1.2
   Reduced ferredoxin + NADP+ → Oxidized ferredoxin + H+ + NADPH  (cytosol)
   Genes: WC3_RS00195 or WP_001287026.1 or WP_000796332.1

14. hydrogen:ferredoxin oxidoreductase (HYD4), EC 1.12.7.2
   Reduced ferredoxin → Oxidized ferredoxin + Hydrogen  (cytosol)

15. hydrogenase (ubiquinone-8: 2 protons), periplasmatic (HYD1pp)
   Hydrogen [cytosol] + 2 H+ [cytosol] + Ubiquinone-8 [cytosol] → 2 H+ [periplasm] + Ubiquinol-8 [cytosol]

16. Hydrogenase (menaquinone8: 2 protons), periplasmatic (HYD2pp)
   Hydrogen [cytosol] + 2 H+ [cytosol] + Menaquinone 8 [cytosol] → 2 H+ [periplasm] + Menaquinol 8 [cytosol]

17. Cytochrome oxidase, proton pump (Menaquinol), periplasmatic (CYOmqpp)
   4 H+ [cytosol] + Menaquinol 8 [cytosol] + 0.5 O2 [cytosol] → H2O [cytosol] + 4 H+ [periplasm] + Menaquinone 8 [cytosol]

18. NADH dehydrogenase (menaquinone-8 & 0 protons) (NADH10), EC 1.6.5.3
   H+ + Menaquinone 8 + NADH → Menaquinol 8 + NAD+  (cytosol)
   Genes: WP_000211045.1 or WC3_RS10655

19. cytochrome oxidase bd (menaquinol-8: 2 protons), periplasmatic (CYTBD2pp)
   2 H+ [cytosol] + Menaquinol 8 [cytosol] + 0.5 O2 [cytosol] → H2O [cytosol] + 2 H+ [periplasm] + Menaquinone 8 [cytosol]

20. Dimethyl sulfoxide reductase (Menaquinol 8) (DMSOR1), EC 1.8.5.3
   Dimethyl sulfoxide + Menaquinol 8 → Dimethyl sulfide + H2O + Menaquinone 8  (cytosol)
   Genes: WC3_RS09655 and WC3_RS09650 and WC3_RS09645

21. Dimethyl sulfoxide reductase (Menaquinol), periplasmatic (DMSORmqpp)
   Dimethyl sulfoxide [periplasm] + Menaquinol 8 [cytosol] → Dimethyl sulfide [periplasm] + H2O [periplasm] + Menaquinone 8 [cytosol]

22. Ammonia-forming cytochrome c nitrite reductase, periplasmic (Menaquinol), periplasmatic (NO2rPmqpp)
   2 H+ [periplasm] + 3 Menaquinol 8 [cytosol] + Nitrite [periplasm] → 2 H2O [periplasm] + 3 Menaquinone 8 [cytosol] + Ammonium [periplasm]

23. Nitrate reductase (Menaquinol-8), periplasmatic (NO3R2pp)
   2 H+ [cytosol] + Menaquinol 8 [cytosol] + Nitrate [cytosol] → H2O [cytosol] + 2 H+ [periplasm] + Menaquinone 8 [cytosol] + Nitrite [cytosol]

24. nitrite Reductase (NADH) (NTRIR2x), EC 1.7.1.15
   5 H+ + 3 NADH + Nitrite → 2 H2O + 3 NAD+ + Ammonium  (cytosol)
   Genes: 1169320.3.4241_50.peg

25. Nitrite reductase (NADP) (NTRIR2y), EC 1.7.1.4
   5 H+ + 3 NADPH + Nitrite → 2 H2O + 3 NADP+ + Ammonium  (cytosol)
   Genes: 1169320.3.4241_50.peg

26. Cytochrome c nitrite reductase (NTRIR5), EC 1.7.2.2
   6 Ferricytochrome c + 2 H2O + Ammonium ⇌ 6 Ferrocytochrome C + 8 H+ + Nitrite  (cytosol)
   Genes: WC3_RS23205

27. Respiratory nitrate reductase, periplasmic (Menaquinol), periplasmatic (NO3rPmqpp)
   Menaquinol 8 [cytosol] + Nitrate [periplasm] → H2O [periplasm] + Menaquinone 8 [cytosol] + Nitrite [periplasm]

28. Ammonia-forming cytochrome c nitrite reductase, periplasmic (Ubiquinol), periplasmatic (NO2rPuqpp)
   2 H+ [periplasm] + Nitrite [periplasm] + 3 Ubiquinol-8 [cytosol] → 2 H2O [periplasm] + Ammonium [periplasm] + 3 Ubiquinone-8 [cytosol]

29. Trimethylamine N-oxide reductase (menaquinol 8) (TMAOR1), EC 1.6.6.9
   H+ + Menaquinol 8 + Trimethylamine N-oxide → H2O + Menaquinone 8 + trimethylamine  (cytosol)
   Genes: WC3_RS09645 and WC3_RS09650 and WC3_RS09655

30. Trimethylamine N-oxide reductase menaquinol 8 (extracellular) irreversible, periplasmatic (TMAOR1epp)
   H+ [periplasm] + Menaquinol 8 [cytosol] + Trimethylamine N-oxide [periplasm] → H2O [periplasm] + Menaquinone 8 [cytosol] + trimethylamine [periplasm]

31. Trimethylamine N-oxide reductase demethylmenaquinol 8 (extracellular), periplasmatic (TMAOR2epp)
   2-Demethylmenaquinol 8 [cytosol] + H+ [periplasm] + Trimethylamine N-oxide [periplasm] ⇌ 2-Demethylmenaquinone 8 [cytosol] + H2O [periplasm] + trimethylamine [periplasm]

32. Hydrogenase (Demethylmenaquinone-8: 2 protons) (HYD3), EC 1.12.99.6
   2-Demethylmenaquinone 8 + Hydrogen → 2-Demethylmenaquinol 8  (cytosol)
   Genes: (WC3_RS10045 or WC3_RS04955) and (WC3_RS04940 or WC3_RS10040)

33. Dimethyl sulfoxide reductase (Demethylmenaquinol 8) (DMSOR2), EC 1.8.5.3
   2-Demethylmenaquinol 8 + Dimethyl sulfoxide → 2-Demethylmenaquinone 8 + Dimethyl sulfide + H2O  (cytosol)
   Genes: WC3_RS09645 and WC3_RS09655 and WC3_RS09650

34. NADH dehydrogenase (demethylmenaquinone-8 & 0 protons) (NADH9), EC 1.6.5.3
   2-Demethylmenaquinone 8 + H+ + NADH → 2-Demethylmenaquinol 8 + NAD+  (cytosol)
   Genes: WP_000211045.1 or WC3_RS10655

35. Dimethyl sulfoxide reductase (2-demethylmenaquinone), periplasmatic (DMSORdmqpp)
   2-Demethylmenaquinol 8 [cytosol] + Dimethyl sulfoxide [periplasm] → 2-Demethylmenaquinone 8 [cytosol] + Dimethyl sulfide [periplasm] + H2O [periplasm]

36. Trimethylamine N-oxide reductase (demethylmenaquinol 8) (TMAOR2), EC 1.6.6.9
   2-Demethylmenaquinol 8 + H+ + Trimethylamine N-oxide → 2-Demethylmenaquinone 8 + H2O + trimethylamine  (cytosol)
   Genes: WC3_RS09655 and WC3_RS09650 and WC3_RS09645

37. NADH dehydrogenase (ubiquinone-8 ) (NADH5), EC 1.6.5.3
   H+ + NADH + Ubiquinone-8 → NAD+ + Ubiquinol-8  (cytosol)
   Genes: WC3_RS10655 or WP_000211045.1

38. NADH dehydrogenase (ubiquinone-8 & 3.5 protons), periplasmatic (NADH6pp)
   4.5 H+ [cytosol] + NADH [cytosol] + Ubiquinone-8 [cytosol] → 3.5 H+ [periplasm] + NAD+ [cytosol] + Ubiquinol-8 [cytosol]

39. Nitrate reductase (Ubiquinol-8), periplasmatic (NO3R1pp)
   2 H+ [cytosol] + Nitrate [cytosol] + Ubiquinol-8 [cytosol] → H2O [cytosol] + 2 H+ [periplasm] + Nitrite [cytosol] + Ubiquinone-8 [cytosol]

40. Respiratory nitrate reductase, periplasmic (Ubiquinol), periplasmatic (NO3rPuqpp)
   Nitrate [periplasm] + Ubiquinol-8 [cytosol] → H2O [periplasm] + Nitrite [periplasm] + Ubiquinone-8 [cytosol]

Genes: WC3_RS09655, WC3_RS09650, WC3_RS09645, WC3_RS09850, WP_000056006.1, WC3_RS09070, WC3_RS19145, WC3_RS00195, WP_001287026.1, WP_000796332.1, WC3_RS10045, WC3_RS04955, WC3_RS04940, WC3_RS10040, WP_000211045.1, WC3_RS10655, 1169320.3.4241_50.peg, WC3_RS23205